MetaCyc:ketogenesis in an organism or community that the file does not name
Subsystem of Model Exported from COBRA Toolbox (emilpaulitz/PCM), a genome-scale metabolic model of an organism or community that the file does not name. It holds 3 reactions and 9 genes.

reaction | equation | compartment | EC | gene rule | PMID
R00238: acetyl-CoA:acetyl-CoA C-acetyltransferase | 2 [FA0705] CoA 2:0 [Acetyl coenzyme A] + 4 H+, proton <=> Coenzyme A + Acetoacetyl-CoA | chloroplast | 2.3.1.16, 2.3.1.9 | lcl_NC_052615.1_prot_XP_010039422.2_1132 or lcl_NC_052619.1_prot_XP_010069705.2_970 | -
R01978: acetyl-CoA:acetoacetyl-CoA C-acetyltransferase (thioester-hydrolysing, carboxymethyl-forming) | H2O, water + [FA0705] CoA 2:0 [Acetyl coenzyme A] + Acetoacetyl-CoA => Coenzyme A + (S)-3-Hydroxy-3-methylglutaryl-CoA | chloroplast | 2.3.3.10 | Potri.003G120300 or Potri.001G111700 or Potri.003G120400 | -
R01360: (S)-3-hydroxy-3-methylglutaryl-CoA acetoacetate-lyase (acetyl-CoA-forming) | (S)-3-Hydroxy-3-methylglutaryl-CoA => [FA0705] CoA 2:0 [Acetyl coenzyme A] + 4 H+, proton + Acetoacetate | chloroplast | 4.1.3.4 | Potri.001G274100 or Potri.009G068600 or Potri.006G036800 or Potri.016G035100 | -

Genes: lcl_NC_052615.1_prot_XP_010039422.2_1132, lcl_NC_052619.1_prot_XP_010069705.2_970, Potri.001G274100, Potri.009G068600, Potri.006G036800, Potri.016G035100, Potri.003G120300, Potri.001G111700, Potri.003G120400